One subsystem of model_modified (SysBioChalmers/EnzymeConstrained_humanModels), a genome-scale metabolic model of Homo sapiens: 27 reactions and 18 genes.

reaction | equation | compartment | EC | gene rule | PMID
HMR_1440 | 2 H+ + HMG-CoA + 2 NADPH -> (R)-mevalonate + CoA + 2 NADP+ | cytosol | 1.1.1.34 | HMGCR | -
HMR_1445 | (R)-mevalonate + ATP -> (R)-5-phosphomevalonate + ADP | cytosol | 2.7.1.36 | MVK | -
HMR_1448 | (R)-5-diphosphomevalonate + ADP <-> (R)-5-phosphomevalonate + ATP | cytosol | 2.7.4.2 | PMVK | -
HMR_1454 | isopentenyl-pPP -> dimethylallyl-PP | cytosol | 5.3.3.2 | IDI1 | -
Farnesyl-Diphosphate:Farnesyl-Diphosphate Farnesyltransferase | PPi + presqualene-PP <-> 2 farnesyl-PP | cytosol | 2.5.1.21 | FDFT1 | -
Presqualene-Diphosphate Diphosphate-Lyase (Reducing, Squalene-Forming) | H+ + NADPH + presqualene-PP -> NADP+ + PPi + squalene | cytosol | 2.5.1.21 | FDFT1 | -
HMR_1470 | H+ + NADPH + O2 + squalene -> H2O + NADP+ + squalene 2,3-oxide | cytosol | 1.14.13.132 | SQLE | -
HMR_1473 | squalene 2,3-oxide -> lanosterol | cytosol | 5.4.99.7 | LSS | -
Sterol 14Alpha-Demethylase | H+ + lanosterol + NADPH + O2 -> 4,4-dimethyl-14alpha-hydroxymethyl-5alpha-cholesta-8,24-dien-3beta-ol + H2O + NADP+ | cytosol | 1.14.13.70 | CYP51A1 | -
Sterol 14Alpha-Demethylase | 4,4-dimethyl-14alpha-hydroxymethyl-5alpha-cholesta-8,24-dien-3beta-ol + H+ + NADPH + O2 -> 4,4-dimethyl-14alpha-formyl-5alpha-cholesta-8,24-dien-3beta-ol + 2 H2O + NADP+ | cytosol | 1.14.13.70 | CYP51A1 | -
Sterol 14Alpha-Demethylase | 4,4-dimethyl-14alpha-formyl-5alpha-cholesta-8,24-dien-3beta-ol + H+ + NADPH + O2 -> 4,4-dimethyl-5alpha-cholesta-8,14,24-trien-3beta-ol + formate + H2O + NADP+ | cytosol | 1.14.13.70 | CYP51A1 | -
HMR_1484 | 4,4-dimethyl-5alpha-cholesta-8,14,24-trien-3beta-ol + H+ + NADPH -> 14-demethyllanosterol + NADP+ | cytosol | 1.3.1.70 | LBR or TM7SF2 | -
Methylsterol Monooxygenase | 14-demethyllanosterol + H+ + NADPH + O2 -> 4alpha-hydroxymethyl-4beta-methyl-5alpha-cholesta-8,24-dien-3beta-ol + H2O + NADP+ | cytosol | 1.14.13.72 | MSMO1 or FAXDC2 | -
Methylsterol Monooxygenase | 4alpha-hydroxymethyl-4beta-methyl-5alpha-cholesta-8,24-dien-3beta-ol + H+ + NADPH + O2 -> 4alpha-formyl-4beta-methyl-5alpha-cholesta-8,24-dien-3beta-ol + 2 H2O + NADP+ | cytosol | 1.14.13.72 | MSMO1 or FAXDC2 | -
Methylsterol Monooxygenase | 4alpha-formyl-4beta-methyl-5alpha-cholesta-8,24-dien-3beta-ol + H+ + NADPH + O2 -> 4alpha-carboxy-4beta-methyl-5alpha-cholesta-8,24-dien-3beta-ol + H2O + NADP+ | cytosol | 1.14.13.72 | MSMO1 or FAXDC2 | -
3Beta-Hydroxysteroid-4Alpha-Carboxylate 3-Dehydrogenase (Decarboxylating) | 4alpha-carboxy-4beta-methyl-5alpha-cholesta-8,24-dien-3beta-ol + NADP+ -> 3-keto-4-methylzymosterol + CO2 + H+ + NADPH | cytosol | 1.1.1.170 | NSDHL | -
3Beta-Hydroxysteroid 3-Dehydrogenase | 3-keto-4-methylzymosterol + 3 H+ + NADP+ <-> 4alpha-methylzymosterol + NADPH | cytosol | 1.1.1.270 | HSD17B7 | -
Methylsterol Monooxygenase | 4alpha-methylzymosterol + H+ + NADPH + O2 -> 4alpha-hydroxymethyl-5alpha-cholesta-8,24-dien-3beta-ol + H2O + NADP+ | cytosol | 1.14.13.72 | MSMO1 or FAXDC2 | -
Methylsterol Monooxygenase | 4alpha-hydroxymethyl-5alpha-cholesta-8,24-dien-3beta-ol + H+ + NADPH + O2 -> 4alpha-formyl-5alpha-cholesta-8,24-dien-3beta-ol + 2 H2O + NADP+ | cytosol | 1.14.13.72 | MSMO1 or FAXDC2 | -
Methylsterol Monooxygenase | 4alpha-formyl-5alpha-cholesta-8,24-dien-3beta-ol + H+ + NADPH + O2 -> 4alpha-carboxy-5alpha-cholesta-8,24-dien-3beta-ol + H2O + NADP+ | cytosol | 1.14.13.72 | MSMO1 or FAXDC2 | -
3Beta-Hydroxysteroid-4Alpha-Carboxylate 3-Dehydrogenase (Decarboxylating) | 4alpha-carboxy-5alpha-cholesta-8,24-dien-3beta-ol + NADP+ -> 5alpha-cholesta-8,24-dien-3-one + CO2 + H+ + NADPH | cytosol | 1.1.1.170 | NSDHL | -
3Beta-Hydroxysteroid 3-Dehydrogenase | 5alpha-cholesta-8,24-dien-3-one + H+ + NADPH -> NADP+ + zymosterol | cytosol | 1.1.1.270 | HSD17B7 | -
HMR_1512 | zymosterol -> 5alpha-cholesta-7,24-dien-3beta-ol | cytosol | 5.3.3.5 | EBP | -
HMR 1516 | 5alpha-cholesta-7,24-dien-3beta-ol + H+ + NADPH + O2 -> 7-dehydrodesmosterol + 2 H2O + NADP+ | cytosol | 1.14.21.6 | SC5D | -
HMR_1519 | 7-dehydrodesmosterol + H+ + NADPH -> desmosterol + NADP+ | cytosol | 1.3.1.21 | DHCR7 | -
HMR_1526 | desmosterol + H+ + NADPH -> cholesterol + NADP+ | cytosol | 1.3.1.72 | DHCR24 | -
HMR_1496 | 4alpha-carboxy-4beta-methyl-5alpha-cholesta-8,24-dien-3beta-ol + NAD+ -> 3-keto-4-methylzymosterol + CO2 + H+ + NADH | cytosol | 1.1.1.170 | NSDHL | -

Subsystem: Cholesterol biosynthesis 1 (Bloch pathway)